One subsystem of 488.146 (emmamglass/PATHGENN), a genome-scale metabolic model of Neisseria mucosa: 20 reactions and 16 genes.
The model file names no subsystems; reactions are grouped by the subsystem or pathway that their identifiers have in BiGG, VMH, KEGG or MetaCyc, so a group may be only a fragment of its pathway.
Identifiers like lbl:LBL_1850 are KEGG genes, often of other species, which seem to stand in for this genome's matching genes.

- ps_BS + H+ ⇌ Phosphatidylethanolamine + CO2 in the cytosol. Phsophatidyl-L-serine carboxy-lyase (EC 4.1.1.65), encoded by lbl:LBL_1850 or nsf:FAH66_01280.
- H2O + Phosphatidylethanolamine ⇌ L-2-Lysophosphatidylethanolamine + Carboxylic acid + H+ in the cytosol. Phosphatidylethanolamine 2-acylhydrolase (EC 3.1.1.4), encoded by nfv:FAH67_00240.
- H2O + ps_BS ⇌ 2-Acyl-sn-glycero-3-phosphoserine + Carboxylic acid + H+ in the cytosol. Phosphatidylserine 1-acylhydrolase (EC 3.1.1.32), encoded by nfv:FAH67_00240.
- H2O + Phosphatidylethanolamine ⇌ L-1-Lysophosphatidylethanolamine + Carboxylic acid + H+ in the cytosol. Phosphatidylethanolamine 1-acylhydrolase (EC 3.1.1.32), encoded by nfv:FAH67_00240.
- L-1-Lysophosphatidylethanolamine + H2O ⇌ Glycerophosphoethanolamine + Carboxylic acid + H+ in the cytosol. L-2-Lysophosphatidylethanolamine aldehydohydrolase (EC 3.1.1.5), encoded by aym:YM304_37040.
- H2O + L-2-Lysophosphatidylethanolamine ⇌ Carboxylic acid + H+ + Glycerophosphoethanolamine in the cytosol. 1-Acyl-sn-glycero-3-phosphoethanolamine aldehydohydrolase (EC 3.1.1.5), encoded by aym:YM304_37040.
- H2O + 2-Lysolecithin ⇌ Carboxylic acid + H+ + Glycerophosphocholine in the cytosol. 2-Lysophosphatidylcholine Acylhydrolase (EC 3.1.1.5), encoded by aym:YM304_37040.
- H2O + 3-Lysolecithin ⇌ Glycerophosphocholine + H+ + Fatty acid in the cytosol. 2-Acyl-sn-glycero-3-phosphocholine acylhydrolase (EC 3.1.1.5), encoded by aym:YM304_37040.
- Lecithin + H2O ⇌ 2-Lysolecithin + H+ + Fatty acid in the cytosol. Phosphatidylcholine 2-acylhydrolase (EC 3.1.1.4), encoded by nfv:FAH67_00240.
- H2O + Lecithin ⇌ 3-Lysolecithin + H+ + Fatty acid in the cytosol. Phosphatidylcholine 1-acylhydrolase (EC 3.1.1.32), encoded by nfv:FAH67_00240.
- H2O + Phosphatidylethanolamine ⇌ H+ + Aminoethanol + 1,2-diacyl-sn-glycerol 3-phosphate in the cytosol. Phosphatidylethanolamine phosphatidohydrolase (EC 3.1.4.4), encoded by prb:X636_23710.
- Aminoethanol → NH3 + Acetaldehyde in the cytosol. Ethanolamine Ammonia-Lyase (Acetaldehyde-Forming) (EC 4.3.1.7), encoded by csq:CSCA_1624.
- CTP + 1,2-diacyl-sn-glycerol 3-phosphate ⇌ PPi + CDP-diacylglycerol in the cytosol. CTP:phosphatidate cytidyltransferase (EC 2.7.7.41), encoded by nsf:FAH66_09695 or ppud:DW66_4891 or nsf:FAH66_00400.
- CDP-diacylglycerol + Phosphatidylglycerol ⇌ Cardiolipin + CMP + H+ in the cytosol. Cdp-Diacylglycerol:Phosphatidylglycerol 3-Phosphatidyltransferase (EC 2.7.8.-), encoded by nfv:FAH67_02495.
- 2 Phosphatidylglycerol ⇌ Glycerol + Cardiolipin in the cytosol. cardiolipin synthase (EC 2.7.8.-), encoded by poa:CW731_04880 or nsf:FAH66_03070 or xph:XppCFBP6546_13635.
- Glycerol-3-phosphate + CDP-diacylglycerol ⇌ CMP + H+ + Phosphatidylglycerophosphate in the cytosol. CDPdiacylglycerol:sn-glycerol-3-phosphate 3-phosphatidyltransferase (EC 2.7.8.5), encoded by nsf:FAH66_00440.
- Phosphatidylglycerophosphate + H2O ⇌ Phosphate + Phosphatidylglycerol in the cytosol. Phosphatidylglycerophosphate phosphohydrolase (EC 3.1.3.27), encoded by nfv:FAH67_06620.
- H2O + Lecithin ⇌ Choline + H+ + 1,2-diacyl-sn-glycerol 3-phosphate in the cytosol. Phosphatidylcholine phosphatidohydrolase (EC 3.1.4.4), encoded by prb:X636_23710.
- Glycerol-3-phosphate + NAD ⇌ NADH + H+ + Glycerone-phosphate in the cytosol. 1.1.1.8-RXN (EC 1.1.1.94), encoded by nsf:FAH66_10470.
- NADP + Glycerol-3-phosphate ⇌ NADPH + H+ + Glycerone-phosphate in the cytosol. Glycerol-3-Phosphate Dehydrogenase (Nad(P)+)-(Nadp) (EC 1.1.1.94), encoded by nsf:FAH66_10470.

Subsystem: Glycerophospholipid metabolism